Glycolysis/gluconeogenesis in Bifidobacterium bifidum BGN4
Subsystem of AGORA2 Bifidobacterium bifidum BGN4, a genome-scale metabolic model of Bifidobacterium bifidum BGN4, version 2.01. It holds 27 reactions and 21 genes.

reaction | equation | compartment | EC | gene rule | PMID
6-phospho-beta-glucosidase | H2O + Salicin 6-phosphate → 2-(Hydroxymethyl)phenol + D-Glucose 6-phosphate | cytosol | 3.2.1.86 | 484020.6.peg.1739 | -
alpha-D-Glucose 6-phosphate ketol-isomerase | D-Glucose 6-phosphate ⇌ beta-D-glucose 6-phosphate | cytosol | 5.3.1.9 | 484020.6.peg.340 | -
beta-D-Glucose 6-phosphate ketol-isomerase | beta-D-glucose 6-phosphate ⇌ D-Fructose 6-phosphate | cytosol | 5.3.1.9 | 484020.6.peg.340 | -
Phosphofructokinase | ATP + D-Fructose 6-phosphate → ADP + D-Fructose 1,6-bisphosphate + H+ | cytosol | 2.7.1.11 | - | -
Fructose-Bisphosphate Aldolase | D-Fructose 1,6-bisphosphate ⇌ Dihydroxyacetone phosphate + Glyceraldehyde 3-phosphate | cytosol | 4.1.2.13 | 484020.3.128_5.peg | -
Triose-Phosphate Isomerase | Dihydroxyacetone phosphate ⇌ Glyceraldehyde 3-phosphate | cytosol | 5.3.1.1 | 484020.3.949_45.peg | -
Glyceraldehyde-3-Phosphate Dehydrogenase | Glyceraldehyde 3-phosphate + NAD+ + phosphate ⇌ 3-Phospho-D-glyceroyl phosphate + H+ + NADH | cytosol | 1.2.1.12, 1.2.1.59 | 484020.3.567_11.peg | -
Acylphosphatase | 3-Phospho-D-glyceroyl phosphate + H2O → 3-Phospho-D-glycerate + H+ + phosphate | cytosol | 3.6.1.7 | 484020.6.peg.271 | -
Phosphoglycerate Kinase | 3-Phospho-D-glycerate + ATP ⇌ 3-Phospho-D-glyceroyl phosphate + ADP | cytosol | 2.7.2.3 | 484020.3.950_30.peg | -
Phosphoglycerate Mutase | D-Glycerate 2-phosphate ⇌ 3-Phospho-D-glycerate | cytosol | 5.4.2.1, 5.4.2.11, 5.4.2.12 | 484020.3.1454_33.peg | -
Glucose-6-Phosphate Isomerase | D-Glucose 6-phosphate ⇌ D-Fructose 6-phosphate | cytosol | 5.3.1.9 | 484020.3.328_27.peg | -
Phosphoglucomutase | D-Glucose 1-phosphate ⇌ D-Glucose 6-phosphate | cytosol | 5.4.2.2, 5.4.2.5, 5.4.2.8 | 484020.6.peg.738 or 484020.6.peg.1514 | -
Salicin 6 phosphate glucohydrolase | H2O + Salicin 6-phosphate → 2-(Hydroxymethyl)phenol + beta-D-glucose 6-phosphate | cytosol | 3.2.1.86 | 484020.6.peg.1739 | -
Arbutin 6-phosphate glucohydrolase | Arbutin 6-phosphate + H2O → D-Glucose 6-phosphate + Hydroquinone | cytosol | 3.2.1.86 | 484020.6.peg.1739 | -
Arbutin 6-phosphate glucohydrolase | Arbutin 6-phosphate + H2O → beta-D-glucose 6-phosphate + Hydroquinone | cytosol | 3.2.1.86 | 484020.6.peg.1739 | -
alcohol dehydrogenase (ethanol) | Ethanol + NAD+ ⇌ Acetaldehyde + H+ + NADH | cytosol | 1.1.1.1, 1.1.1.71 | 484020.6.peg.1564 | -
Aldehyde Dehydrogenase (Acetaldehyde, NAD) | Acetaldehyde + H2O + NAD+ → Acetate + 2 H+ + NADH | cytosol | 1.2.1.3, 1.2.1.5 | 484020.6.peg.1366 | -
aldehyde dehydrogenase D glyceraldehyde NAD | D-Glyceraldehyde + H2O + NAD+ → D-glycerate + 2 H+ + NADH | cytosol | - | 484020.6.peg.1366 | -
6-phospho-beta-glucosidase | 6-Phospho-beta-D-glucosyl-(1,4)-D-glucose + H2O → D-Glucose 6-phosphate + D-glucose | cytosol | 3.2.1.86 | 484020.6.peg.1739 | -
Polyphosphate glucokinase (EC 2.7.1.63) | D-glucose + triphosphate(5-) → D-Glucose 6-phosphate + H+ + Diphosphate | cytosol | - | 484020.6.peg.675 | -
Hexokinase (D-Glucose:ATP) | ATP + D-glucose → ADP + D-Glucose 6-phosphate + H+ | cytosol | 2.7.1.1, 2.7.1.2 | - | -
Enolase | D-Glycerate 2-phosphate ⇌ H2O + Phosphoenolpyruvate | cytosol | 4.2.1.11 | 484020.3.699_3.peg | -
Pyruvate Kinase | ADP + H+ + Phosphoenolpyruvate → ATP + Pyruvate | cytosol | 2.7.1.40 | 484020.3.737_36.peg | -
L-Lactate Dehydrogenase | L-lactate + NAD+ ⇌ H+ + NADH + Pyruvate | cytosol | 1.1.1.27 | 484020.6.peg.974 or 484020.6.peg.529 | -
glucose-1-phosphate adenylyltransferase | ATP + D-Glucose 1-phosphate + H+ → ADP alpha-D-glucoside(2-) + Diphosphate | cytosol | 2.7.7.27 | 484020.6.peg.834 | -
pyruvate dehydrogenase (dihydrolipoamide dehydrogenase) | dihydrolipoamide + NAD+ → H+ + lipoamide + NADH | cytosol | 1.8.1.4 | 484020.6.peg.695 or 484020.6.peg.1515 | -
Phosphofructokinase | ATP + D-Tagatose 6-phosphate → ADP + H+ + D-Tagatose 1,6-biphosphate | cytosol | 2.7.1.11 | - | -

Genes: 484020.6.peg.1739, 484020.6.peg.271, 484020.6.peg.1564, 484020.6.peg.1366, 484020.3.699_3.peg, 484020.3.128_5.peg, 484020.6.peg.340, 484020.3.567_11.peg, 484020.6.peg.834, 484020.6.peg.675, 484020.6.peg.974, 484020.6.peg.529, 484020.6.peg.695, 484020.6.peg.1515, 484020.3.328_27.peg, 484020.3.950_30.peg, 484020.3.1454_33.peg, 484020.6.peg.738, 484020.6.peg.1514, 484020.3.737_36.peg, 484020.3.949_45.peg